Metabolic_model_2008_MOPS_glycerol_lb1000_GPR (medeirosfilho1/Integration-paeruginosa): Threonine and Lysine Metabolism
Organism: Pseudomonas aeruginosa PAO1
14 reactions and 20 genes.
The model file names no subsystems; reactions are grouped by the subsystem or pathway that their identifiers have in BiGG, VMH, KEGG or MetaCyc, so a group may be only a fragment of its pathway.

1. aspartate kinase (ASPK), EC 2.7.2.4
   L-Aspartate + ATP ⇌ 4-Phospho-L-aspartate + ADP  (cytosol)
   Genes: lysC

2. aspartate-semialdehyde dehydrogenase (ASAD), EC 1.2.1.11
   L-Aspartate 4-semialdehyde + NADP+ + Phosphate ⇌ 4-Phospho-L-aspartate + H+ + NADPH  (cytosol)
   Genes: PA3116 or asd

3. homoserine dehydrogenase (NADPH) (HSDy), EC 1.1.1.3
   L-Homoserine + NADP+ ⇌ L-Aspartate 4-semialdehyde + H+ + NADPH  (cytosol)
   Genes: hom

4. dihydrodipicolinate synthase (DHDPS)
   L-Aspartate 4-semialdehyde + Pyruvate → 2,3-Dihydrodipicolinate + H+ + 2 H2O  (cytosol)
   Genes: PA0223 or dapA or PA1254 or PA4188

5. dihydrodipicolinate reductase (NADPH) (DHDPRy), EC 1.3.1.26
   2,3-Dihydrodipicolinate + H+ + NADPH → NADP+ + 2,3,4,5-Tetrahydrodipicolinate  (cytosol)
   Genes: dapB

6. tetrahydropicolinate succinylase (THDPS), EC 2.3.1.117
   H2O + Succinyl-CoA + 2,3,4,5-Tetrahydrodipicolinate → CoA + N-Succinyl-2-L-amino-6-oxoheptanedioate  (cytosol)
   Genes: dapD

7. succinyldiaminopimelate transaminase (SDPTA), EC 2.6.1.17
   2-Oxoglutarate + N-Succinyl-LL-2,6-diaminoheptanedioate ⇌ L-Glutamate + N-Succinyl-2-L-amino-6-oxoheptanedioate  (cytosol)
   Genes: PA3659

8. homoserine kinase (HSK), EC 2.7.1.39
   ATP + L-Homoserine → ADP + H+ + O-Phospho-L-homoserine  (cytosol)
   Genes: thrH or thrB

9. threonine synthase (THRS), EC 4.2.3.1
   H2O + O-Phospho-L-homoserine → Phosphate + L-Threonine  (cytosol)
   Genes: thrC

10. threonine aldolase (THRA), EC 4.1.2.48, 4.1.2.5
   L-Threonine ⇌ Acetaldehyde + Glycine  (cytosol)
   Genes: PA0902 or ltaA

11. succinyl-diaminopimelate desuccinylase (SDPDS), EC 3.5.1.18
   H2O + N-Succinyl-LL-2,6-diaminoheptanedioate → LL-2,6-Diaminoheptanedioate + Succinate  (cytosol)
   Genes: dapE

12. diaminopimelate epimerase (DAPE), EC 5.1.1.7
   LL-2,6-Diaminoheptanedioate ⇌ meso-2,6-Diaminoheptanedioate  (cytosol)
   Genes: dapF

13. diaminopimelate decarboxylase (DAPDC), EC 4.1.1.20
   meso-2,6-Diaminoheptanedioate + H+ → CO2 + L-Lysine  (cytosol)
   Genes: lysA

14. lysine decarboxylase (LYSDC), EC 4.1.1.18
   H+ + L-Lysine → 1,5-Diaminopentane + CO2  (cytosol)
   Genes: ldcA